NAD and NADP cofactor biosynthesis global in Staphylococcus aureus subsp. aureus Mu3
Subsystem of Staphylococcus_aureus_subsp._aureus_Mu3_SEED_model (yw595/SEED), a genome-scale metabolic model of Staphylococcus aureus subsp. aureus Mu3. It holds 6 reactions and 6 genes.

reaction | equation | compartment | EC | gene rule | PMID
rxn00775: ADPribose ribophosphohydrolase | H2O + ADPribose => AMP + ribose-5-phosphate | cytosol | 3.6.1.13 | peg.1383 | -
rxn02155: ATP:nicotinamide-nucleotide adenylyltransferase | ATP + Nicotinate ribonucleotide <=> PPi + Deamido-NAD | cytosol | 2.7.7.18 | peg.1470 | -
rxn00138: Deamino-NAD+:ammonia ligase (AMP-forming) | ATP + NH3 + Deamido-NAD => NAD + PPi + AMP | cytosol | 6.3.1.5, 6.3.5.1 | peg.1769 | -
rxn00938: Nicotinamide amidohydrolase | H2O + Nicotinamide => NH3 + Niacin | cytosol | 3.5.1.19, 3.5.1.4 | peg.1775 | -
rxn01265: Nicotinate D-ribonucleotide:pyrophosphate phosphoribosyltransferase | PPi + Nicotinate ribonucleotide <=> H+ + PRPP + Niacin | cytosol | 2.4.2.11 | peg.1770 | -
rxn00077: ATP:NAD+ 2'-phosphotransferase | ATP + NAD <=> NADP + ADP | cytosol | 2.7.1.23 | peg.924 | -